A KEGG organism pathway
Organism: Streptomyces sp. HU2014 (Prokaryotes > Bacteria > Actinomycetota > Streptomyces)
The steps and any description are KEGG's general ones. This genome's genes are matched to them by orthology.
Only part of this genome's gene assignments is listed here.

[Reaction sequence 1 (genes listed for only part of it)]
(1) alpha-D-Glucose => alpha-D-Glucose 6-phosphate. Reaction R01786 or R02189 or R09085.
(2) alpha-D-Glucose 6-phosphate <=> D-Fructose 6-phosphate (R13199, EC 5.3.1.9). Catalysed by glucose-6-phosphate isomerase: pgi (M1P56_07350).
(3) D-Fructose 6-phosphate => D-Fructose 1,6-bisphosphate. ATP + D-Fructose 6-phosphate <=> ADP + D-Fructose 1,6-bisphosphate (R00756, EC 2.7.1.11). Catalysed by ATP-dependent phosphofructokinase / diphosphate-dependent phosphofructokinase: M1P56_27465.
(4) D-Fructose 1,6-bisphosphate <=> Glycerone phosphate + D-Glyceraldehyde 3-phosphate. Reaction R01068.
(5) Glycerone phosphate <=> D-Glyceraldehyde 3-phosphate. D-Glyceraldehyde 3-phosphate <=> Glycerone phosphate (R01015, EC 5.3.1.1). Catalysed by triosephosphate isomerase (TIM): tpiA (M1P56_07335).
(6) D-Glyceraldehyde 3-phosphate <=> 3-Phospho-D-glyceroyl phosphate. D-Glyceraldehyde 3-phosphate + Orthophosphate + NAD+ <=> 3-Phospho-D-glyceroyl phosphate + NADH + H+ (R01061, EC 1.2.1.12). Catalysed by glyceraldehyde 3-phosphate dehydrogenase (phosphorylating): M1P56_18940.
(7) 3-Phospho-D-glyceroyl phosphate <=> 3-Phospho-D-glycerate. Reaction R01512.
(8) 3-Phospho-D-glycerate <=> 2-Phospho-D-glycerate. Reaction R01518.
(9) 2-Phospho-D-glycerate <=> Phosphoenolpyruvate. 2-Phospho-D-glycerate <=> Phosphoenolpyruvate + H2O (R00658, EC 4.2.1.11). Catalysed by enolase 1/2/3: eno (M1P56_18455).
(10) Phosphoenolpyruvate => Pyruvate. ATP + Pyruvate <=> ADP + Phosphoenolpyruvate (R00200, EC 2.7.1.40). Catalysed by pyruvate kinase: pyk (M1P56_07100), pyk (M1P56_27480).

[Reaction sequence 2]
(1) beta-D-Glucose 6-phosphate => D-Glucono-1,5-lactone 6-phosphate. beta-D-Glucose 6-phosphate + NADP+ <=> D-Glucono-1,5-lactone 6-phosphate + NADPH + H+ (R02736, EC 1.1.1.363, 1.1.1.49). Catalysed by glucose-6-phosphate 1-dehydrogenase: zwf (M1P56_07365). Alternatively: beta-D-Glucose 6-phosphate + NAD+ <=> D-Glucono-1,5-lactone 6-phosphate + NADH + H+ (R10907, EC 1.1.1.363). Catalysed by glucose-6-phosphate 1-dehydrogenase: zwf.
(2) D-Glucono-1,5-lactone 6-phosphate => 6-Phospho-D-gluconate. D-Glucono-1,5-lactone 6-phosphate + H2O <=> 6-Phospho-D-gluconate (R02035, EC 3.1.1.31). Catalysed by 6-phosphogluconolactonase: pgl (M1P56_07355).
(3) 6-Phospho-D-gluconate => D-Ribulose 5-phosphate. 6-Phospho-D-gluconate + NADP+ <=> D-Ribulose 5-phosphate + CO2 + NADPH + H+ (R01528, EC 1.1.1.44). Catalysed by 6-phosphogluconate dehydrogenase: gndA (M1P56_20370), gnd (M1P56_34010). Alternatively: 6-Phospho-D-gluconate + NAD+ <=> D-Ribulose 5-phosphate + CO2 + NADH + H+ (R10221, EC 1.1.1.343). Catalysed by 6-phosphogluconate dehydrogenase: gndA, gnd.

[Reaction sequence 3 (genes listed for only part of it)]
(1) D-Fructose 6-phosphate + D-Glyceraldehyde 3-phosphate <=> D-Erythrose 4-phosphate + D-Xylulose 5-phosphate (R01067, EC 2.2.1.1). Catalysed by transketolase: M1P56_15420.
(2) D-Erythrose 4-phosphate + D-Fructose 6-phosphate <=> Sedoheptulose 7-phosphate + D-Glyceraldehyde 3-phosphate. Sedoheptulose 7-phosphate + D-Glyceraldehyde 3-phosphate <=> D-Erythrose 4-phosphate + D-Fructose 6-phosphate (R08575, EC 2.2.1.2). Catalysed by transaldolase: M1P56_25380, tal (M1P56_33045).
(3) Sedoheptulose 7-phosphate + D-Glyceraldehyde 3-phosphate <=> D-Ribose 5-phosphate + D-Xylulose 5-phosphate (R01641, EC 2.2.1.1). Catalysed by transketolase: M1P56_15420.
(4) D-Xylulose 5-phosphate <=> D-Ribulose 5-phosphate. Reaction R01529.
(5) D-Ribulose 5-phosphate <=> D-Ribose 5-phosphate. D-Ribose 5-phosphate <=> D-Ribulose 5-phosphate (R01056, EC 5.3.1.6). Catalysed by ribose 5-phosphate isomerase B: M1P56_04485.

[Reaction sequence 4]
(1) Oxaloacetate + Acetyl-CoA <=> Citrate. Citrate + CoA <=> Acetyl-CoA + H2O + Oxaloacetate (R00351, EC 2.3.3.1). Catalysed by citrate synthase: M1P56_04055.
(2) Citrate => Isocitrate. Citrate <=> cis-Aconitate + H2O (R01325, EC 4.2.1.3). Catalysed by aconitate hydratase A / 2-methylisocitrate dehydratase: acnA (M1P56_24550). Then: Isocitrate <=> cis-Aconitate + H2O (R01900, EC 4.2.1.3). Catalysed by aconitate hydratase A / 2-methylisocitrate dehydratase: acnA. Alternatively: Citrate <=> Isocitrate (R01324, EC 4.2.1.3). Catalysed by aconitate hydratase A / 2-methylisocitrate dehydratase: acnA.
(3) Isocitrate => 2-Oxoglutarate. Isocitrate + NADP+ <=> Oxalosuccinate + NADPH + H+ (R01899, EC 1.1.1.42). Catalysed by isocitrate dehydrogenase: M1P56_30240. Then: Oxalosuccinate <=> 2-Oxoglutarate + CO2 (R00268, EC 1.1.1.42). Catalysed by isocitrate dehydrogenase: M1P56_30240. Alternatively: Isocitrate + NADP+ <=> 2-Oxoglutarate + CO2 + NADPH + H+ (R00267, EC 1.1.1.42). Catalysed by isocitrate dehydrogenase: M1P56_30240.

[Reaction sequence 5 (genes listed for only part of it)]
(1) Acetyl-CoA + Oxaloacetate <=> Citrate. Reaction R00351 (M1P56_04055), as in step 1 of reaction sequence 4.
(2) Citrate => cis-Aconitate. Reaction R01325 (acnA), as in step 2 of reaction sequence 4.
(3) cis-Aconitate => Isocitrate. Reaction R01900 (acnA), as in step 2 of reaction sequence 4.
(4) Isocitrate => Glyoxylate. Isocitrate <=> Succinate + Glyoxylate (R00479, EC 4.1.3.1). Catalysed by isocitrate/methylisocitrate lyase: aceA (M1P56_13820).
(5) Acetyl-CoA + Glyoxylate <=> (S)-Malate. (S)-Malate + CoA <=> Acetyl-CoA + H2O + Glyoxylate (R00472, EC 2.3.3.9). Catalysed by malate synthase: aceB (M1P56_13815), aceB (M1P56_23745).
(6) (S)-Malate <=> Oxaloacetate. Reaction R00342.

[Reaction sequence 6 (genes listed for only part of it)]
(1) Acetyl-CoA + Oxaloacetate <=> Citrate. Reaction R00351 (M1P56_04055), as in step 1 of reaction sequence 4.
(2) Citrate => Isocitrate. Reaction R01325 (acnA), as in step 2 of reaction sequence 4. Then: Reaction R01900 (acnA), as in step 2 of reaction sequence 4. Alternatively: Reaction R01324 (acnA), as in step 2 of reaction sequence 4.
(3) Isocitrate => 2-Oxoglutarate. Reaction R01899 (M1P56_30240), as in step 3 of reaction sequence 4. Then: Reaction R00268 (M1P56_30240), as in step 3 of reaction sequence 4. Alternatively: Reaction R00267 (M1P56_30240), as in step 3 of reaction sequence 4.
(4) 2-Oxoglutarate + Enzyme N6-(lipoyl)lysine => [Dihydrolipoyllysine-residue succinyltransferase] S-succinyldihydrolipoyllysine. 2-Oxoglutarate + Thiamin diphosphate <=> 3-Carboxy-1-hydroxypropyl-ThPP + CO2 (R00621, EC 1.2.4.2). Catalysed by multifunctional 2-oxoglutarate metabolism enzyme: M1P56_28085. Then: 3-Carboxy-1-hydroxypropyl-ThPP + Enzyme N6-(lipoyl)lysine <=> [Dihydrolipoyllysine-residue succinyltransferase] S-succinyldihydrolipoyllysine + Thiamin diphosphate (R03316, EC 1.2.4.2). Catalysed by multifunctional 2-oxoglutarate metabolism enzyme: M1P56_28085. Alternatively: 2-Oxoglutarate + Enzyme N6-(lipoyl)lysine <=> [Dihydrolipoyllysine-residue succinyltransferase] S-succinyldihydrolipoyllysine + CO2 (R01700, EC 1.2.4.2). Catalysed by multifunctional 2-oxoglutarate metabolism enzyme: M1P56_28085.
(5) [Dihydrolipoyllysine-residue succinyltransferase] S-succinyldihydrolipoyllysine => Succinyl-CoA + Enzyme N6-(dihydrolipoyl)lysine. Succinyl-CoA + Enzyme N6-(dihydrolipoyl)lysine <=> CoA + [Dihydrolipoyllysine-residue succinyltransferase] S-succinyldihydrolipoyllysine (R02570, EC 2.3.1.61). Catalysed by multifunctional 2-oxoglutarate metabolism enzyme: M1P56_28085.
(6) Enzyme N6-(dihydrolipoyl)lysine => Enzyme N6-(lipoyl)lysine. Enzyme N6-(dihydrolipoyl)lysine + NAD+ <=> Enzyme N6-(lipoyl)lysine + NADH + H+ (R07618, EC 1.8.1.4). Catalysed by dihydrolipoyl dehydrogenase: lpdA (M1P56_06295), lpdA (M1P56_24225).
  Alternative to steps 4-5: 2-Oxoglutarate <=> Succinyl-CoA. 2 Reduced ferredoxin + Succinyl-CoA + CO2 + 2 H+ <=> 2 Oxidized ferredoxin + 2-Oxoglutarate + CoA (R01197, EC 1.2.7.11, 1.2.7.3). Catalysed by 2-oxoglutarate/2-oxoacid ferredoxin oxidoreductase subunit alpha: M1P56_00915.
(7) Succinyl-CoA <=> Succinate. ATP + Succinate + CoA <=> ADP + Orthophosphate + Succinyl-CoA (R00405, EC 6.2.1.5). Catalysed by succinyl-CoA synthetase alpha subunit: sucD (M1P56_30280); succinyl-CoA synthetase beta subunit: sucC (M1P56_30285).
(8) Succinate <=> Fumarate. Quinone + Succinate <=> Hydroquinone + Fumarate (R02164, EC 1.3.5.1). Catalysed by succinate dehydrogenase flavoprotein subunit: sdhA (M1P56_30105).
(9) Fumarate <=> (S)-Malate. Reaction R01082.
(10) (S)-Malate => Oxaloacetate. Reaction R00342 or R00361.

[Reaction sequence 7 (genes listed for only part of it)]
(1) Glycine + Lipoylprotein => [Protein]-S8-aminomethyldihydrolipoyllysine + CO2. Reaction R03425.
(2) [Protein]-S8-aminomethyldihydrolipoyllysine + Tetrahydrofolate <=> Dihydrolipoylprotein + 5,10-Methylenetetrahydrofolate + Ammonia (R04125, EC 2.1.2.10). Catalysed by glycine cleavage system T protein (aminomethyltransferase): gcvT (M1P56_27200).
(3) Dihydrolipoylprotein => Lipoylprotein. Dihydrolipoylprotein + NAD+ <=> Lipoylprotein + NADH + H+ (R03815, EC 1.8.1.4). Catalysed by dihydrolipoyl dehydrogenase: lpdA.
(4) From the substrate of step 2: Glycine + Tetrahydrofolate => Ammonia + 5,10-Methylenetetrahydrofolate. Glycine + Tetrahydrofolate + NAD+ <=> 5,10-Methylenetetrahydrofolate + Ammonia + CO2 + NADH + H+ (R01221, EC 1.4.1.27). Catalysed by dihydrolipoyl dehydrogenase: lpdA; glycine cleavage system T protein (aminomethyltransferase): gcvT; glycine cleavage system H protein: gcvH (M1P56_27205).

[Reaction sequence 8 (genes listed for only part of it)]
(1) 3-Phospho-D-glycerate => 3-Phosphonooxypyruvate. Reaction R01513.
(2) 3-Phosphonooxypyruvate => O-Phospho-L-serine. O-Phospho-L-serine + 2-Oxoglutarate <=> 3-Phosphonooxypyruvate + L-Glutamate (R04173, EC 2.6.1.52). Catalysed by phosphoserine aminotransferase: serC (M1P56_30700).
(3) O-Phospho-L-serine => L-Serine. O-Phospho-L-serine + H2O <=> L-Serine + Orthophosphate (R00582, EC 3.1.3.3). Catalysed by phosphoserine phosphatase: serB (M1P56_07800).

[Reaction sequence 9 (genes listed for only part of it)]
(1) Phosphoenolpyruvate => Oxaloacetate. Orthophosphate + Oxaloacetate <=> H2O + Phosphoenolpyruvate + CO2 (R00345, EC 4.1.1.31). Catalysed by phosphoenolpyruvate carboxylase: ppc (M1P56_02390).
(2) Oxaloacetate <=> (S)-Malate. Reaction R00343.
(3) (S)-Malate <=> Pyruvate + CO2. Reaction R00216.
(4) Pyruvate => Phosphoenolpyruvate. ATP + Pyruvate + Orthophosphate <=> AMP + Phosphoenolpyruvate + Diphosphate (R00206, EC 2.7.9.1). Catalysed by pyruvate, orthophosphate dikinase: ppdK (M1P56_05180).

[Further reactions]
  (R)-Methylmalonyl-CoA <=> Succinyl-CoA (R00833, EC 5.4.99.2). Catalysed by methylmalonyl-CoA mutase: mutA (M1P56_10840), scpA (M1P56_10845).
  Acetoacetyl-CoA <=> Acetyl-CoA. 2 Acetyl-CoA <=> CoA + Acetoacetyl-CoA (R00238, EC 2.3.1.9). Catalysed by acetyl-CoA C-acetyltransferase: M1P56_22705.
  Acetyl-CoA <=> Pyruvate. 2 Reduced ferredoxin + Acetyl-CoA + CO2 + 2 H+ <=> 2 Oxidized ferredoxin + Pyruvate + CoA (R01196, EC 1.2.7.11). Catalysed by 2-oxoglutarate/2-oxoacid ferredoxin oxidoreductase subunit alpha: M1P56_00915.
  D-Fructose 1,6-bisphosphate => D-Fructose 6-phosphate. D-Fructose 1,6-bisphosphate + H2O <=> D-Fructose 6-phosphate + Orthophosphate (R00762, EC 3.1.3.11). Catalysed by fructose-1,6-bisphosphatase II: glpX (M1P56_29195).
  Acetyl phosphate <=> Acetyl-CoA. Acetyl-CoA + Orthophosphate <=> CoA + Acetyl phosphate (R00230, EC 2.3.1.8). Catalysed by phosphate acetyltransferase: pta (M1P56_27470).
  5,10-Methylenetetrahydrofolate => 5-Methyltetrahydrofolate. 5-Methyltetrahydrofolate + NAD+ <=> 5,10-Methylenetetrahydrofolate + NADH + H+ (R07168, EC 1.5.1.54). Catalysed by methylenetetrahydrofolate reductase (NADH): metF (M1P56_06635).
  Propanoyl-CoA => Propenoyl-CoA. Propanoyl-CoA + Oxygen <=> Propenoyl-CoA + Hydrogen peroxide (R12356, EC 1.3.3.6). Catalysed by acyl-CoA oxidase: M1P56_26970.
  2-Dehydro-3-deoxy-6-phospho-D-gluconate <=> D-Glyceraldehyde 3-phosphate + Pyruvate (R05605, EC 4.1.2.14). Catalysed by 2-dehydro-3-deoxyphosphogluconate aldolase / (4S)-4-hydroxy-2-oxoglutarate aldolase: eda (M1P56_05895).
  (Z)-But-2-ene-1,2,3-tricarboxylate <=> (2S,3R)-3-Hydroxybutane-1,2,3-tricarboxylate. (2S,3R)-3-Hydroxybutane-1,2,3-tricarboxylate <=> (Z)-But-2-ene-1,2,3-tricarboxylate + H2O (R04425, EC 4.2.1.99). Catalysed by aconitate hydratase A / 2-methylisocitrate dehydratase: acnA.
  Pyruvate => Acetyl-CoA. Pyruvate + CoA + NAD+ <=> Acetyl-CoA + CO2 + NADH + H+ (R00209, EC 1.2.1.104). Catalysed by pyruvate dehydrogenase E1 component: aceE (M1P56_05505), aceE (M1P56_20245); dihydrolipoyl dehydrogenase: lpdA; pyruvate dehydrogenase E2 component (dihydrolipoyllysine-residue acetyltransferase): sucB (M1P56_06290).
  Butanoyl-CoA => Crotonoyl-CoA. Butanoyl-CoA + FAD <=> FADH2 + Crotonoyl-CoA (R01175, EC 1.3.3.6). Catalysed by acyl-CoA oxidase: M1P56_26970.
  Crotonoyl-CoA => Butanoyl-CoA. Butanoyl-CoA + NADP+ <=> Crotonoyl-CoA + NADPH + H+ (R09738, EC 1.3.1.86). Catalysed by crotonyl-CoA reductase: ccrA (M1P56_21960), ccrA (M1P56_23300).
  2-Oxoglutarate => Succinyl-CoA. 2-Oxoglutarate + CoA + NAD+ <=> Succinyl-CoA + CO2 + NADH + H+ (R08549, EC 1.2.1.105). Catalysed by dihydrolipoyl dehydrogenase: lpdA; multifunctional 2-oxoglutarate metabolism enzyme: M1P56_28085.
  alpha-D-Glucose 6-phosphate <=> beta-D-Fructose 6-phosphate (R02740, EC 5.3.1.9). Catalysed by glucose-6-phosphate isomerase: pgi.

Name of this pathway: Carbon metabolism - Streptomyces sp. HU2014
KEGG pathway sthu01200
Class: Pathway map

[Modules complete in this genome]
  Citrate cycle, first carbon oxidation, oxaloacetate => 2-oxoglutarate (M00010)
  Citrate cycle, second carbon oxidation, 2-oxoglutarate => oxaloacetate (M00011)
  Glyoxylate cycle (M00012)
  Glycolysis, core module involving three-carbon compounds (M00002)
  Pentose phosphate pathway, oxidative phase, glucose-6P => ribulose-5P (M00006)
  Glycolysis (Embden-Meyerhof pathway), glucose => pyruvate (M00001)
  Pentose phosphate pathway, non-oxidative phase, fructose-6P => ribose-5P (M00007)
  Phosphate acetyltransferase-acetate kinase pathway, acetyl-CoA => acetate (M00579)
  Pyruvate oxidation, pyruvate => acetyl-CoA (M00307)
